# Metabolic pathways - Peromyscus leucopus (white-footed mouse) (part 7 of 15)
KEGG pathway pleu01100
Organism: Peromyscus leucopus (white-footed mouse) (Eukaryotes > Animals > Mammals > Rodents)
Projected from a reference pathway through KEGG orthologs, so not all of it need apply to this organism.

## Heme biosynthesis, bacteria, glutamyl-tRNA => coproporphyrin III => heme (module M00926, partly present)
5) Hydroxymethylbilane <=> Uroporphyrinogen III. Reaction R03165 (Uros), as in step 4 of module M00868.
6) Uroporphyrinogen III <=> Coproporphyrinogen III. Reaction R03197 (114687495, Urod), as in step 5 of module M00868.
7) Coproporphyrinogen III <=> Coproporphyrin III. Coproporphyrinogen III + 3 Oxygen <=> Coproporphyrin III + 3 Hydrogen peroxide (R04178, EC 1.3.3.15). Catalysed by protoporphyrinogen/coproporphyrinogen III oxidase: Ppox.
8) Coproporphyrin III <=> Fe-coproporphyrin III. Fe-coproporphyrin III + 2 H+ <=> Coproporphyrin III + Fe2+ (R11329, EC 4.99.1.9). Catalysed by protoporphyrin/coproporphyrin ferrochelatase: Fech.
9) Fe-coproporphyrin III <=> Heme. Reaction R11522. No gene is listed for this step.

## NAD biosynthesis, aspartate => quinolinate => NAD (module M00115, partly present)
1) L-Aspartate <=> Iminoaspartate. L-Aspartate + NAD+ <=> Iminoaspartate + NADH + H+ (R07410, EC 1.4.1.21). Catalysed by aspartate dehydrogenase: Aspdh (114684330). Alternatively: L-Aspartate + NADP+ <=> Iminoaspartate + NADPH + H+ (R07407, EC 1.4.1.21). Catalysed by aspartate dehydrogenase: Aspdh.
2) Iminoaspartate <=> Quinolinate. Reaction R04292. No gene is listed for this step.
3) Quinolinate <=> Nicotinate D-ribonucleotide. Reaction R03348 (Qprt), as in step 7 of module M00912.
4) Nicotinate D-ribonucleotide <=> Deamino-NAD+. Reaction R03005 (Nmnat3, Nmnat1), as in step 8 of module M00912.
5) Deamino-NAD+ <=> NAD+. Reaction R00257 (Nadsyn1), as in step 9 of module M00912.

## Lipoic acid biosynthesis, plants and bacteria, octanoyl-ACP => dihydrolipoyl-E2/H (module M00881, partly present)
1) Octanoyl-[acp] <=> [Lipoyl-carrier protein E2]-N6-octanoyl-L-lysine. Octanoyl-[acp] + Lipoyl-carrier protein E2 <=> [Lipoyl-carrier protein E2]-N6-octanoyl-L-lysine + Acyl-carrier protein (R12427, EC 2.3.1.181). Catalysed by lipoyltransferase 1: Lipt1.
2) [Lipoyl-carrier protein E2]-N6-octanoyl-L-lysine <=> Enzyme N6-(dihydrolipoyl)lysine. [Lipoyl-carrier protein E2]-N6-octanoyl-L-lysine + [Fe-S] cluster scaffold protein carrying a [4Fe-4S]2+ cluster + 2 S-Adenosyl-L-methionine + 2 Reduced [2Fe-2S] ferredoxin + 8 H+ <=> Enzyme N6-(dihydrolipoyl)lysine + [Fe-S] cluster scaffold protein + 2 Hydrogen sulfide + 4 Fe2+ + 2 L-Methionine + 2 5'-Deoxyadenosine + 2 Oxidized [2Fe-2S] ferredoxin (R12423, EC 2.8.1.8). Catalysed by lipoyl synthase: Lias.
3) From the substrate of step 1: Octanoyl-[acp] <=> [Glycine cleavage system H]-N6-octanoyl-L-lysine. Reaction R12428 (Lipt2), as in step 1 of module M00883.
4) [Glycine cleavage system H]-N6-octanoyl-L-lysine <=> Dihydrolipoylprotein. Reaction R12424 (Lias), as in step 2 of module M00883.

## Melatonin biosynthesis, animals, tryptophan => serotonin => melatonin (module M00037, partly present)
1) L-Tryptophan <=> 5-Hydroxy-L-tryptophan. Tetrahydrobiopterin + L-Tryptophan + Oxygen <=> 5-Hydroxy-L-tryptophan + Dihydrobiopterin + H2O (R01814, EC 1.14.16.4). Catalysed by tryptophan 5-monooxygenase: Tph2 (114699018), Tph1 (114700529).
2) 5-Hydroxy-L-tryptophan <=> Serotonin. 5-Hydroxy-L-tryptophan <=> Serotonin + CO2 (R02701, EC 4.1.1.28). Catalysed by aromatic-L-amino-acid/L-tryptophan decarboxylase: Ddc.
3) Serotonin <=> N-Acetylserotonin. Acetyl-CoA + Serotonin <=> CoA + N-Acetylserotonin (R02911, EC 2.3.1.87). Catalysed by arylalkylamine N-acetyltransferase: Aanat (114707082).
4) N-Acetylserotonin <=> Melatonin. Reaction R03130. No gene is listed for this step.

## C21-Steroid hormone biosynthesis, progesterone => corticosterone/aldosterone (module M00108, partly present)
1) Progesterone <=> 11-Deoxycorticosterone. Progesterone + [Reduced NADPH---hemoprotein reductase] + Oxygen <=> 11-Deoxycorticosterone + [Oxidized NADPH---hemoprotein reductase] + H2O (R02213, EC 1.14.14.16). Catalysed by steroid 21-monooxygenase: 114705894.
2) 11-Deoxycorticosterone <=> Corticosterone. 11-Deoxycorticosterone + 2 Reduced ferredoxin + Oxygen + 2 H+ <=> Corticosterone + 2 Oxidized ferredoxin + H2O (R03851, EC 1.14.15.4). Catalysed by steroid 11beta-monooxygenase: 114684742, 114684743.
3) Corticosterone <=> 18-Hydroxycorticosterone. Reaction R03262. No gene is listed for this step.
4) 18-Hydroxycorticosterone <=> Aldosterone. Reaction R03263. No gene is listed for this step.

## Phosphatidylethanolamine (PE) biosynthesis, PA => PS => PE (module M00093, partly present)
1) Phosphatidate <=> CDP-diacylglycerol. CTP + Phosphatidate <=> Diphosphate + CDP-diacylglycerol (R01799, EC 2.7.7.41). Catalysed by phosphatidate cytidylyltransferase: Cds1 (114691772), Cds2 (114699527).
2) CDP-diacylglycerol <=> Phosphatidylserine. Reaction R01800. No gene is listed for this step.
3) Phosphatidylserine <=> Phosphatidylethanolamine. Phosphatidylserine <=> Phosphatidylethanolamine + CO2 (R02055, EC 4.1.1.65). Catalysed by phosphatidylserine decarboxylase: Pisd (114694040).

## Further reactions
* Obtusifoliol <=> 4alpha-Methyl-5alpha-ergosta-8,14,24(28)-trien-3beta-ol. Obtusifoliol + 3 [Reduced NADPH---hemoprotein reductase] + 3 Oxygen <=> 4alpha-Methyl-5alpha-ergosta-8,14,24(28)-trien-3beta-ol + Formate + 3 [Oxidized NADPH---hemoprotein reductase] + 4 H2O (R05731, EC 1.14.14.154). Catalysed by sterol 14alpha-demethylase: 114688078.
* 4alpha-Methyl-5alpha-ergosta-8,14,24(28)-trien-3beta-ol <=> 4alpha-Methylfecosterol. 4alpha-Methyl-5alpha-ergosta-8,14,24(28)-trien-3beta-ol + NADPH + H+ <=> 4alpha-Methylfecosterol + NADP+ (R07483, EC 1.3.1.70). Catalysed by Delta14-sterol reductase: Tm7sf2.
* 4alpha-Methylfecosterol <=> 24-Methylenelophenol (R07484, EC 5.3.3.5). Catalysed by cholestenol Delta-isomerase: Ebp.
* Delta7-Avenasterol <=> 5-Dehydroavenasterol. Delta7-Avenasterol + 2 Ferrocytochrome b5 + Oxygen + 2 H+ <=> 5-Dehydroavenasterol + 2 Ferricytochrome b5 + 2 H2O (R07486, EC 1.14.19.20). Catalysed by Delta7-sterol 5-desaturase: Sc5d.
* 5-Dehydroavenasterol <=> Isofucosterol (R07487, EC 1.3.1.21). Catalysed by 7-dehydrocholesterol reductase: Dhcr7.
* Isofucosterol <=> beta-Sitosterol. Isofucosterol + NADPH + H+ <=> beta-Sitosterol + NADP+ (R07488, EC 1.3.1.-). Catalysed by Delta24-sterol reductase: Dhcr24.
* Episterol <=> 5-Dehydroepisterol. Episterol + 2 Ferrocytochrome b5 + Oxygen + 2 H+ <=> 5-Dehydroepisterol + 2 Ferricytochrome b5 + 2 H2O (R07491, EC 1.14.19.20). Catalysed by Delta7-sterol 5-desaturase: Sc5d.
* 5-Dehydroepisterol <=> 24-Methylenecholesterol (R07492, EC 1.3.1.21). Catalysed by 7-dehydrocholesterol reductase: Dhcr7.
* 24-Methylenecholesterol <=> Campesterol. 24-Methylenecholesterol + NADPH + H+ <=> Campesterol + NADP+ (R07493, EC 1.3.1.-). Catalysed by Delta24-sterol reductase: Dhcr24.
* (3S)-Citramalyl-CoA <=> Acetyl-CoA + Pyruvate (R00237, EC 4.1.3.25). Catalysed by (S)-citramalyl-CoA lyase: Clybl (114692492).
* OPC8-CoA <=> trans-2-Enoyl-OPC8-CoA. OPC8-CoA + FAD <=> trans-2-Enoyl-OPC8-CoA + FADH2 (R07888, EC 1.3.3.6). Catalysed by acyl-CoA oxidase: Acox3, Acox1.
* 3-Oxo-OPC8-CoA <=> OPC6-CoA. OPC6-CoA + Acetyl-CoA <=> CoA + 3-Oxo-OPC8-CoA (R07891, EC 2.3.1.16). Catalysed by acetyl-CoA acyltransferase 1: 114682502, 114682509.
* OPC6-CoA <=> trans-2-Enoyl-OPC6-CoA. OPC6-CoA + FAD <=> trans-2-Enoyl-OPC6-CoA + FADH2 (R07892, EC 1.3.3.6). Catalysed by acyl-CoA oxidase: Acox3, Acox1.
* 3-Oxo-OPC6-CoA <=> OPC4-CoA. OPC4-CoA + Acetyl-CoA <=> CoA + 3-Oxo-OPC6-CoA (R07895, EC 2.3.1.16). Catalysed by acetyl-CoA acyltransferase 1: 114682502, 114682509.
* OPC4-CoA <=> trans-2-Enoyl-OPC4-CoA. OPC4-CoA + FAD <=> trans-2-Enoyl-OPC4-CoA + FADH2 (R07896, EC 1.3.3.6). Catalysed by acyl-CoA oxidase: Acox3, Acox1.
* 3-Oxo-OPC4-CoA <=> (+)-7-Isojasmonic acid CoA. (+)-7-Isojasmonic acid CoA + Acetyl-CoA <=> CoA + 3-Oxo-OPC4-CoA (R07899, EC 2.3.1.16). Catalysed by acetyl-CoA acyltransferase 1: 114682502, 114682509.
* Pyruvate <=> Oxaloacetate. ATP + Pyruvate + HCO3- <=> ADP + Orthophosphate + Oxaloacetate (R00344, EC 6.4.1.1). Catalysed by pyruvate carboxylase: 114685980, 114709141.
* Citrate <=> Acetyl-CoA. ATP + Citrate + CoA <=> ADP + Orthophosphate + Acetyl-CoA + Oxaloacetate (R00352, EC 2.3.3.8). Catalysed by ATP citrate (pro-S)-lyase: Acly (114687692).
* (2S)-Ethylmalonyl-CoA <=> (2R)-Ethylmalonyl-CoA (R09979, EC 5.1.99.1). Catalysed by methylmalonyl-CoA/ethylmalonyl-CoA epimerase: Mcee.
* 2-Oxoglutarate <=> L-Glutamate. L-Glutamate + NADP+ + H2O <=> 2-Oxoglutarate + Ammonia + NADPH + H+ (R00248, EC 1.4.1.3). Catalysed by glutamate dehydrogenase (NAD(P)+): Glud1 (114699337).
* D-Erythrose 4-phosphate + Glycerone phosphate <=> Sedoheptulose 1,7-bisphosphate. Sedoheptulose 1,7-bisphosphate <=> Glycerone phosphate + D-Erythrose 4-phosphate (R01829, EC 4.1.2.13). Catalysed by fructose-bisphosphate aldolase, class I: 114691320, Aldoc, 114693407, Aldob, Aldoa, 114704614.
* 3-Methyl-2-oxobutanoic acid <=> L-Valine. L-Valine + 2-Oxoglutarate <=> 3-Methyl-2-oxobutanoic acid + L-Glutamate (R01214, EC 2.6.1.42). Catalysed by branched-chain amino acid aminotransferase: Bcat2, Bcat1.
* (S)-3-Methyl-2-oxopentanoic acid <=> L-Isoleucine. L-Isoleucine + 2-Oxoglutarate <=> (S)-3-Methyl-2-oxopentanoic acid + L-Glutamate (R02199, EC 2.6.1.42). Catalysed by branched-chain amino acid aminotransferase: Bcat2, Bcat1.
* D-Glycerate <=> 2-Phospho-D-glycerate. D-Glycerate + ATP <=> 2-Phospho-D-glycerate + ADP (R08572, EC 2.7.1.165). Catalysed by glycerate 2-kinase: Glyctk (114693505).
* L-Glutamate <=> L-Glutamyl-tRNA(Glu). tRNA(Glu) + L-Glutamate + ATP <=> L-Glutamyl-tRNA(Glu) + Diphosphate + AMP (R05578, EC 6.1.1.17). Catalysed by glutamyl-tRNA synthetase: Ears2 (114692197); bifunctional glutamyl/prolyl-tRNA synthetase: Eprs1 (114683960).
* Malonyl-[acp] methyl ester <=> 3-Ketoglutaryl-[acp] methyl ester. Malonyl-[acp] methyl ester + Malonyl-[acyl-carrier protein] <=> 3-Ketoglutaryl-[acp] methyl ester + CO2 + Acyl-carrier protein (R10115, EC 2.3.1.179). Catalysed by 3-oxoacyl-[acyl-carrier-protein] synthase II: Oxsm.
* Glutaryl-[acp] methyl ester <=> 3-Ketopimeloyl-[acp] methyl ester. Glutaryl-[acp] methyl ester + Malonyl-[acyl-carrier protein] <=> 3-Ketopimeloyl-[acp] methyl ester + CO2 + Acyl-carrier protein (R10119, EC 2.3.1.179). Catalysed by 3-oxoacyl-[acyl-carrier-protein] synthase II: Oxsm.
* Dodecanoyl-[acyl-carrier protein] <=> Dodecanoic acid. Dodecanoyl-[acyl-carrier protein] + H2O <=> Acyl-carrier protein + Dodecanoic acid (R04014, EC 3.1.2.21). Catalysed by medium-chain acyl-[acyl-carrier-protein] hydrolase: Olah (114710817).
* Uridine <=> alpha-D-Ribose 1-phosphate. Uridine + Orthophosphate <=> Uracil + alpha-D-Ribose 1-phosphate (R01876, EC 2.4.2.3). Catalysed by uridine phosphorylase: Upp2 (114695769), Upp1 (114708036).
* Riboflavin <=> FMN. ATP + Riboflavin <=> ADP + FMN (R00549, EC 2.7.1.26). Catalysed by riboflavin kinase: 114681456, Rfk (114696919).
* FMN <=> FAD. ATP + FMN <=> Diphosphate + FAD (R00161, EC 2.7.7.2). Catalysed by FAD synthetase: Flad1 (114707871).
* 5-Methoxy-2-methyl-3-(all-trans-polyprenyl)benzene-1,4-diol <=> 3-Demethylubiquinol. 5-Methoxy-2-methyl-3-(all-trans-polyprenyl)benzene-1,4-diol + Reduced acceptor + Oxygen <=> 3-Demethylubiquinol + Acceptor + H2O (R12067, EC 1.14.99.60). Catalysed by 3-demethoxyubiquinol 3-hydroxylase: Coq7.
* L-Cystathionine <=> L-Homocysteine. L-Cystathionine + H2O <=> L-Homocysteine + Ammonia + Pyruvate (R01286, EC 4.4.1.13). Catalysed by kynurenine---oxoglutarate transaminase / cysteine-S-conjugate beta-lyase / glutamine---phenylpyruvate transaminase: Kyat3 (114681712), Kyat1 (114702736), 114709784.
* L-Homocysteine <=> L-Methionine. 5-Methyltetrahydrofolate + L-Homocysteine <=> Tetrahydrofolate + L-Methionine (R00946, EC 2.1.1.13). Catalysed by 5-methyltetrahydrofolate--homocysteine methyltransferase: Mtr (114685073).
* Cob(II)yrinate a,c diamide <=> Adenosyl cobyrinate a,c diamide. 2 ATP + 2 Cob(II)yrinate a,c diamide + [Reduced NADPH---hemoprotein reductase] <=> 2 Triphosphate + 2 Adenosyl cobyrinate a,c diamide + [Oxidized NADPH---hemoprotein reductase] (R12184, EC 2.5.1.17). Catalysed by cob(I)alamin adenosyltransferase: Mmab (114681315).
* 5-Carboxy-2-pentenoyl-CoA <=> (3S)-3-Hydroxyadipyl-CoA. 5-Carboxy-2-pentenoyl-CoA + H2O <=> (3S)-3-Hydroxyadipyl-CoA (R06942, EC 4.2.1.17). Catalysed by enoyl-CoA hydratase: Echs1; enoyl-CoA hydratase / 3-hydroxyacyl-CoA dehydrogenase / 3,2-trans-enoyl-CoA isomerase: Ehhadh, 114684664, 114687893; enoyl-CoA hydratase / long-chain 3-hydroxyacyl-CoA dehydrogenase: Hadha.
* (3S)-3-Hydroxyadipyl-CoA <=> 3-Oxoadipyl-CoA. (3S)-3-Hydroxyadipyl-CoA + NAD+ <=> 3-Oxoadipyl-CoA + NADH + H+ (R06941, EC 1.1.1.35). Catalysed by 3-hydroxyacyl-CoA dehydrogenase: Hadh; enoyl-CoA hydratase / 3-hydroxyacyl-CoA dehydrogenase / 3,2-trans-enoyl-CoA isomerase: Ehhadh, 114684664, 114687893.
* D-Fructose 6-phosphate <=> D-Mannose 6-phosphate. D-Mannose 6-phosphate <=> D-Fructose 6-phosphate (R00772, EC 5.3.1.8). Catalysed by mannose-6-phosphate isomerase: Mpi (114690334).
* L-Galactose <=> L-Galactono-1,4-lactone. L-Galactose + NAD+ <=> L-Galactono-1,4-lactone + NADH + H+ (R07675, EC 1.1.1.122). Catalysed by D-threo-aldose 1-dehydrogenase: Hsd17b14 (114684673).
* Oxaloacetate <=> L-Aspartate. L-Aspartate + 2-Oxoglutarate <=> Oxaloacetate + L-Glutamate (R00355, EC 2.6.1.1). Catalysed by aspartate aminotransferase, cytoplasmic: Got1l1, Got1; aspartate aminotransferase, mitochondrial: Got2.
* Pyruvate <=> L-Alanine. L-Alanine + 2-Oxoglutarate <=> Pyruvate + L-Glutamate (R00258, EC 2.6.1.2). Catalysed by alanine transaminase: Gpt (114694192), Gpt2 (114709962).
* L-Glutamate <=> N-Acetyl-L-glutamate. Acetyl-CoA + L-Glutamate <=> CoA + N-Acetyl-L-glutamate (R00259, EC 2.3.1.1). Catalysed by N-acetylglutamate synthase: Nags (114702216).
* 7,8-Dihydroneopterin 3'-triphosphate <=> 6-Carboxy-5,6,7,8-tetrahydropterin. 7,8-Dihydroneopterin 3'-triphosphate + H2O <=> 6-Carboxy-5,6,7,8-tetrahydropterin + Acetaldehyde + Triphosphate (R09959, EC 4.1.2.50). Catalysed by 6-pyruvoyltetrahydropterin/6-carboxytetrahydropterin synthase: Pts.
* Acetate <=> Acetyl-CoA. ATP + Acetate + CoA <=> AMP + Diphosphate + Acetyl-CoA (R00235, EC 6.2.1.1). Catalysed by acetyl-CoA synthetase: Acss2 (114706568), Acss1 (114709532).
* 2-Amino-3-carboxymuconate semialdehyde <=> 2-Aminomuconate semialdehyde. 2-Amino-3-carboxymuconate semialdehyde <=> 2-Aminomuconate semialdehyde + CO2 (R04323, EC 4.1.1.45). Catalysed by aminocarboxymuconate-semialdehyde decarboxylase: Acmsd (114696953).
* 2-Oxo-3-hydroxy-4-phosphobutanoate <=> O-Phospho-4-hydroxy-L-threonine. O-Phospho-4-hydroxy-L-threonine + 2-Oxoglutarate <=> 2-Oxo-3-hydroxy-4-phosphobutanoate + L-Glutamate (R05085, EC 2.6.1.52). Catalysed by phosphoserine aminotransferase: Psat1.
* Pyridoxine phosphate <=> Pyridoxal phosphate. Pyridoxine phosphate + Oxygen <=> Hydrogen peroxide + Pyridoxal phosphate (R00278, EC 1.4.3.5). Catalysed by pyridoxamine 5'-phosphate oxidase: Pnpo (114692941).
* Thiamin monophosphate <=> Thiamine. Thiamin monophosphate + H2O <=> Thiamine + Orthophosphate (R02135, EC 3.1.3.1, 3.1.3.2). Catalysed by alkaline phosphatase: Alpl, 114697825, 114697826, 114697827, 114697829; low molecular weight phosphotyrosine protein phosphatase: Acp1 (114683240), 114683985, 114688175, 114699378.
* Thiamine <=> Thiamin diphosphate. ATP + Thiamine <=> AMP + Thiamin diphosphate (R00619, EC 2.7.6.2). Catalysed by thiamine pyrophosphokinase: Tpk1 (114698006).
* L-Tryptophan <=> Tryptamine. L-Tryptophan <=> Tryptamine + CO2 (R00685, EC 4.1.1.105, 4.1.1.28). Catalysed by aromatic-L-amino-acid/L-tryptophan decarboxylase: Ddc.
* 2-trans,6-trans-Farnesal <=> Farnesoic acid. 2-trans,6-trans-Farnesal + NAD+ + H2O <=> Farnesoic acid + NADH + H+ (R08146, EC 1.2.1.3). Catalysed by aldehyde dehydrogenase (NAD+): Aldh2, Aldh3a2, Aldh1b1, Aldh16a1.
* L-Threonine <=> 2-Oxobutanoate. L-Threonine <=> 2-Oxobutanoate + Ammonia (R00996, EC 4.3.1.19). Catalysed by L-serine/L-threonine ammonia-lyase: Sds (114699636), Sdsl (114699637).
* L-Cystathionine <=> L-Cysteine. L-Cystathionine + H2O <=> L-Cysteine + Ammonia + 2-Oxobutanoate (R01001, EC 4.4.1.1). Catalysed by cystathionine gamma-lyase: Cth (114707605).
* L-Tyrosine <=> Tyramine. L-Tyrosine <=> Tyramine + CO2 (R00736, EC 4.1.1.28). Catalysed by aromatic-L-amino-acid/L-tryptophan decarboxylase: Ddc.
* Ammonia <=> L-Glutamine. ATP + L-Glutamate + Ammonia <=> ADP + Orthophosphate + L-Glutamine (R00253, EC 6.3.1.2). Catalysed by glutamine synthetase: Glul (114708497).
* (2R)-3-Sulfolactate <=> 3-Sulfopyruvate. (2R)-3-Sulfolactate + NAD+ <=> 3-Sulfopyruvate + NADH + H+ (R07136, EC 1.1.1.37). Catalysed by malate dehydrogenase: Mdh1; malate dehydrogenase: Mdh2.
* N-Acetylornithine <=> L-Ornithine. N-Acetylornithine + H2O <=> Acetate + L-Ornithine (R00669, EC 3.5.1.14). Catalysed by aminoacylase: Acy1 (114710963).
* L-Aspartate <=> beta-Alanine. L-Aspartate <=> beta-Alanine + CO2 (R00489, EC 4.1.1.11, 4.1.1.15). Catalysed by glutamate decarboxylase: Gad1; sulfinoalanine decarboxylase / aspartate 1-decarboxylase: Csad (114696633), Gadl1 (114704976).
* Acetoacetate <=> (R)-3-Hydroxybutanoate. (R)-3-Hydroxybutanoate + NAD+ <=> Acetoacetate + NADH + H+ (R01361, EC 1.1.1.30). Catalysed by 3-hydroxybutyrate dehydrogenase: Bdh1 (114710033).
* Sarcosine <=> Glycine. Sarcosine + H2O + Oxygen <=> Glycine + Formaldehyde + Hydrogen peroxide (R00610, EC 1.5.3.1). Catalysed by sarcosine oxidase / L-pipecolate oxidase: Pipox (114691481).
* L-Serine <=> Pyruvate. L-Serine <=> Pyruvate + Ammonia (R00220, EC 4.3.1.17, 4.3.1.19). Catalysed by L-serine/L-threonine ammonia-lyase: Sds, Sdsl.
* Spermine <=> 3-Aminopropanal. Spermine + Oxygen + H2O <=> Spermidine + 3-Aminopropanal + Hydrogen peroxide (R09076, EC 1.5.3.16). Catalysed by spermine oxidase: Smox (114699518).
* 3-Aminopropanal <=> beta-Alanine. 3-Aminopropanal + NAD+ + H2O <=> beta-Alanine + NADH + H+ (R00904, EC 1.2.1.3, 1.2.1.5). Catalysed by aldehyde dehydrogenase (NAD+): Aldh2, Aldh3a2, Aldh1b1, Aldh16a1; aldehyde dehydrogenase (NAD(P)+): Aldh3a1 (114683275), Aldh3b1 (114694660), 114695284, 114695306; aldehyde dehydrogenase family 9 member A1: Aldh9a1, 114694603, 114695271; aldehyde dehydrogenase family 7 member A1: Aldh7a1.
* Caffeine <=> 1,7-Dimethylxanthine. Caffeine + NADPH + Oxygen + H+ <=> 1,7-Dimethylxanthine + NADP+ + Formaldehyde + H2O (R07939, EC 1.14.14.1). Catalysed by cytochrome P450 family 1 subfamily A2: 114690345.
* dTDP-glucose <=> dTDP-4-oxo-6-deoxy-D-glucose. dTDP-glucose <=> dTDP-4-oxo-6-deoxy-D-glucose + H2O (R06513, EC 4.2.1.46). Catalysed by dTDP-glucose 4,6-dehydratase: Tgds (114692468).
* N-Acetyl-alpha-D-galactosamine 1-phosphate <=> UDP-N-acetyl-D-galactosamine. UTP + N-Acetyl-alpha-D-galactosamine 1-phosphate <=> Diphosphate + UDP-N-acetyl-D-galactosamine (R10183, EC 2.7.7.83). Catalysed by UDP-N-acetylglucosamine/UDP-N-acetylgalactosamine diphosphorylase: Uap1, Uap1l1.
* Glycerone <=> Glycerone phosphate. ATP + Glycerone <=> ADP + Glycerone phosphate (R01011, EC 2.7.1.29). Catalysed by triose/dihydroxyacetone kinase / FAD-AMP lyase (cyclizing): Tkfc (114703419).
* L-Arginine <=> Agmatine. L-Arginine <=> Agmatine + CO2 (R00566, EC 4.1.1.19). Catalysed by arginine decarboxylase: Azin2 (114682045).
* (S)-Malate <=> Pyruvate + CO2. (S)-Malate + NADP+ <=> Pyruvate + CO2 + NADPH + H+ (R00216, EC 1.1.1.40). Catalysed by malate dehydrogenase (oxaloacetate-decarboxylating)(NADP+): Me1 (114697290), Me3 (114710710).
* Sulfate <=> Adenylyl sulfate. ATP + Sulfate <=> Diphosphate + Adenylyl sulfate (R00529, EC 2.7.7.4). Catalysed by 3'-phosphoadenosine 5'-phosphosulfate synthase: Papss1 (114682883).
* Adenylyl sulfate <=> 3'-Phosphoadenylyl sulfate. ATP + Adenylyl sulfate <=> ADP + 3'-Phosphoadenylyl sulfate (R00509, EC 2.7.1.25). Catalysed by 3'-phosphoadenosine 5'-phosphosulfate synthase: Papss1.
* 2,5-Dioxopentanoate <=> 2-Oxoglutarate. 2,5-Dioxopentanoate + NADP+ + H2O <=> 2-Oxoglutarate + NADPH + H+ (R00264, EC 1.2.1.3). Catalysed by aldehyde dehydrogenase (NAD+): Aldh2, Aldh3a2, Aldh1b1, Aldh16a1.
* Phenylpyruvate <=> L-Phenylalanine. L-Phenylalanine + 2-Oxoglutarate <=> Phenylpyruvate + L-Glutamate (R00694, EC 2.6.1.1, 2.6.1.5). Catalysed by tyrosine aminotransferase: Tat; aspartate aminotransferase, cytoplasmic: Got1l1, Got1; aspartate aminotransferase, mitochondrial: Got2.
* alpha-D-Glucose 6-phosphate <=> D-Glucose 1-phosphate. D-Glucose 1-phosphate <=> alpha-D-Glucose 6-phosphate (R00959, EC 5.4.2.2). Catalysed by phosphoglucomutase: Pgm1; phosphoglucomutase / phosphopentomutase: Pgm2 (114692412).
* L-Glutamate 5-semialdehyde <=> L-Glutamate. L-Glutamate 5-semialdehyde + NADP+ + H2O <=> L-Glutamate + NADPH + H+ (R13148, EC 1.2.1.88). Catalysed by 1-pyrroline-5-carboxylate dehydrogenase: Aldh4a1 (114700893).
* D-Mannose 6-phosphate <=> 3-Deoxy-D-glycero-D-galacto-non-2-ulopyranosonate 9-phosphate. Phosphoenolpyruvate + D-Mannose 6-phosphate + H2O <=> 3-Deoxy-D-glycero-D-galacto-non-2-ulopyranosonate 9-phosphate + Orthophosphate (R11439, EC 2.5.1.132). Catalysed by sialic acid synthase: Nans.
* 3-Deoxy-D-glycero-D-galacto-non-2-ulopyranosonate <=> CMP-3-deoxy-D-glycero-D-galacto-non-2-ulopyranosonate. CTP + 3-Deoxy-D-glycero-D-galacto-non-2-ulopyranosonate <=> Diphosphate + CMP-3-deoxy-D-glycero-D-galacto-non-2-ulopyranosonate (R11441, EC 2.7.7.92). Catalysed by N-acylneuraminate/3-deoxy-D-glycero-D-galacto-nononate cytidylyltransferase: Cmas.
* UDP-glucuronate <=> UDP-D-xylose. UDP-glucuronate <=> UDP-D-xylose + CO2 (R01384, EC 4.1.1.35). Catalysed by UDP-glucuronate decarboxylase: 114683136, Uxs1 (114690833).
* myo-Inositol <=> D-Glucuronate. myo-Inositol + Oxygen <=> D-Glucuronate + H2O (R01184, EC 1.13.99.1). Catalysed by inositol oxygenase: Miox (114693086).
* N-Acetyl-D-glucosamine <=> N-Acetyl-D-glucosamine 6-phosphate. ATP + N-Acetyl-D-glucosamine <=> ADP + N-Acetyl-D-glucosamine 6-phosphate (R01201, EC 2.7.1.59). Catalysed by N-acetylglucosamine kinase: Nagk (114685679).
* L-Ornithine <=> Putrescine. L-Ornithine <=> Putrescine + CO2 (R00670, EC 4.1.1.17). Catalysed by ornithine decarboxylase: Odc1 (114698847), 114705638.
* Lc3Cer <=> Paragloboside. UDP-D-galactose + Lc3Cer <=> UDP + Paragloboside (R05977, EC 2.4.1.275, 2.4.1.-). Catalysed by beta-1,4-galactosyltransferase 1: B4galt1; beta-1,4-galactosyltransferase 2: B4galt2; beta-1,4-galactosyltransferase 3: B4galt3; beta-1,4-galactosyltransferase 4: B4galt4 (114701494).
* Hexadecanoic acid <=> Palmitoyl-CoA. ATP + Hexadecanoic acid + CoA <=> AMP + Palmitoyl-CoA + Diphosphate (R01280, EC 6.2.1.3). Catalysed by long-chain-fatty-acid---CoA ligase: Acsl5 (114697057), Acsl4 (114698329), Acsl6 (114700394), Acsl1 (114701182), Acsl3 (114703305); long-chain-fatty-acid---CoA ligase: Acsbg2 (114688577), 114688578, Acsbg1 (114690293).
* Ubiquinone + NADH + H+ => Ubiquinol + NAD+. Ubiquinone + NADH + H+ + 4 H+ <=> Ubiquinol + NAD+ + 4 H+ (R11945, EC 7.1.1.2). Catalysed by NADH-ubiquinone oxidoreductase chain 1: ND1 (36275544); NADH-ubiquinone oxidoreductase chain 2: ND2 (36275547); NADH-ubiquinone oxidoreductase chain 3: ND3 (36275556); NADH-ubiquinone oxidoreductase chain 4: ND4 (36275535); NADH-ubiquinone oxidoreductase chain 4L: ND4L (36275557); NADH-ubiquinone oxidoreductase chain 5: ND5 (36275560); NADH-ubiquinone oxidoreductase chain 6: ND6 (36275537); NADH dehydrogenase (ubiquinone) Fe-S protein 1: Ndufs1 (114708203); NADH dehydrogenase (ubiquinone) Fe-S protein 2: Ndufs2 (114685431); NADH dehydrogenase (ubiquinone) Fe-S protein 3: Ndufs3 (114699672); NADH dehydrogenase (ubiquinone) Fe-S protein 7: Ndufs7 (114684114); NADH dehydrogenase (ubiquinone) Fe-S protein 8: Ndufs8 (114694672), 114708599; NADH dehydrogenase (ubiquinone) flavoprotein 1: Ndufv1 (114694751); NADH dehydrogenase (ubiquinone) flavoprotein 2: Ndufv2 (114696316).
* Ubiquinone + Succinate <=> Ubiquinol + Fumarate (R13223, EC 1.3.5.1). Catalysed by succinate dehydrogenase (ubiquinone) flavoprotein subunit: Sdha; succinate dehydrogenase (ubiquinone) iron-sulfur subunit: Sdhb.
* D-Ribose 5-phosphate <=> 5-Phospho-alpha-D-ribose 1-diphosphate. ATP + D-Ribose 5-phosphate <=> AMP + 5-Phospho-alpha-D-ribose 1-diphosphate (R01049, EC 2.7.6.1). Catalysed by ribose-phosphate pyrophosphokinase: Prps1l1 (114699392), Prps2 (114702941), 114707432, Prps1 (114710838).
* (Glc)3 (GlcNAc)2 (Man)9 (PP-Dol)1 + Protein asparagine <=> Dolichyl diphosphate + (Glc)3 (GlcNAc)2 (Man)9 (Asn)1. Protein asparagine + G00008 <=> Dolichyl diphosphate + G00009 (R05976, EC 2.4.99.18). Catalysed by dolichyl-diphosphooligosaccharide---protein glycosyltransferase subunit 4: Ost4 (114696649); dolichyl-diphosphooligosaccharide---protein glycosyltransferase: Stt3a (114684002), Stt3b (114704974); dolichyl-diphosphooligosaccharide---protein glycosyltransferase subunit 1 (ribophorin I): Rpn1 (114680999); dolichyl-diphosphooligosaccharide---protein glycosyltransferase subunit 2 (ribophorin II): Rpn2 (114681861); dolichyl-diphosphooligosaccharide---protein glycosyltransferase subunit DAD1/OST2: Dad1 (114708708); dolichyl-diphosphooligosaccharide---protein glycosyltransferase subunit DDOST/WBP1: Ddost (114697194).
* ADP + Orthophosphate <=> ATP + H2O. ATP + H2O <=> ADP + Orthophosphate (R00086, EC 3.6.1.15, 3.6.1.5, 3.6.1.-). Catalysed by adenosinetriphosphatase: Entpd2 (114692785); apyrase: Entpd3 (114681272), Entpd8 (114692762), Entpd1 (114706867); nucleoside-triphosphatase: Ntpcr (114707157).
* Malonyl-[acyl-carrier protein] + Hexadecanoyl-[acp] <=> 3-Oxostearoyl-[acp]. Hexadecanoyl-[acp] + Malonyl-[acyl-carrier protein] <=> 3-Oxostearoyl-[acp] + Acyl-carrier protein + CO2 (R07762, EC 2.3.1.179, 2.3.1.199). Catalysed by 3-oxoacyl-[acyl-carrier-protein] synthase II: Oxsm; elongation of very long chain fatty acids protein 6: Elovl6 (114682669).
* Octanoyl-[acp] <=> Octanoic acid. Octanoyl-[acp] + H2O <=> Acyl-carrier protein + Octanoic acid (R08157, EC 3.1.2.21). Catalysed by medium-chain acyl-[acyl-carrier-protein] hydrolase: Olah.
* Decanoyl-[acp] <=> Decanoic acid. Decanoyl-[acp] + H2O <=> Acyl-carrier protein + Decanoic acid (R08158, EC 3.1.2.21). Catalysed by medium-chain acyl-[acyl-carrier-protein] hydrolase: Olah.
* Tetradecanoyl-[acp] <=> Tetradecanoic acid. Tetradecanoyl-[acp] + H2O <=> Acyl-carrier protein + Tetradecanoic acid (R08159, EC 3.1.2.14). Catalysed by fatty acid synthase, animal type: Fasn.
* Hexadecanoyl-[acp] <=> Hexadecanoic acid. Hexadecanoyl-[acp] + H2O <=> Acyl-carrier protein + Hexadecanoic acid (R01706, EC 2.3.1.85). Catalysed by fatty acid synthase, animal type: Fasn.
* Hexadecanoic acid <=> Palmitoyl-CoA. Palmitoyl-CoA + H2O <=> CoA + Hexadecanoic acid (R01274, EC 3.1.2.2, 3.1.2.22). Catalysed by acyl-coenzyme A thioesterase 1/2/4: 114698341, 114698352, 114698365, 114698376, 114698875, 119086091; palmitoyl-protein thioesterase: 114681149, 114691774, Ppt2 (114705795); acyl-coenzyme A thioesterase 7: Acot7 (114702615).
* Palmitoyl-CoA + Retinol <=> CoA + Retinyl palmitate (R02367, EC 2.3.1.76). Catalysed by diacylglycerol O-acyltransferase 1: Dgat1; diacylglycerol O-acyltransferase 2-like protein 4: Awat2 (114703153).
* Retinol <=> Retinal. Retinol + NAD+ <=> Retinal + NADH + H+ (R02124, EC 1.1.1.1, 1.1.1.105). Catalysed by S-(hydroxymethyl)glutathione dehydrogenase / alcohol dehydrogenase: 114687375; retinol dehydrogenase / 3alpha-hydroxysteroid dehydrogenase: Dhrs9; retinol dehydrogenase 16: 114704781; 17beta-estradiol 17-dehydrogenase / all-trans-retinol dehydrogenase (NAD+) / 3alpha(17beta)-hydroxysteroid dehydrogenase (NAD+): 114686923; alcohol dehydrogenase 1/7: Adh7 (114683360), 114683370; alcohol dehydrogenase 6: 114687376; alcohol dehydrogenase 4: 114687378; all-trans-retinol dehydrogenase (NAD+): 114710231; dehydrogenase/reductase SDR family member 7C: Dhrs7c (114693136).
* Retinal <=> beta-Carotene. beta-Carotene + Oxygen <=> 2 Retinal (R00032, EC 1.13.11.63). Catalysed by beta-carotene 15,15'-dioxygenase: Bco1 (114697444).
* Retinal <=> Retinoate. Retinal + NAD+ + H2O <=> Retinoate + NADH + H+ (R02123, EC 1.2.1.36). Catalysed by retinal dehydrogenase: Aldh1a2 (114690728), Aldh1a3 (114695478), Aldh1a1 (114709799), 114709824, 114709833.
